One subsystem of iML1515 merged with rp_004_0005 (brsynth/dAMN-main-release), a genome-scale metabolic model of Escherichia coli str. K-12 substr. MG1655: 180 reactions and 99 genes.
The model file names no subsystems; reactions are grouped by the subsystem or pathway that their identifiers have in BiGG, VMH, KEGG or MetaCyc, so a group may be only a fragment of its pathway.

- GDP + H2O => GMP + H+ + Phosphate in the cytosol. Nucleoside diphosphatase  GDP (EC 3.6.1.6, 3.6.1.5, 3.6.1.42), encoded by nudJ [b1134] or yibQ [b3614]. Rhea 22159, 22156; KEGG R00328; MetaNetX MNXR101928.
- GMP + H2O => Guanosine + Phosphate in the cytosol. 5'-nucleotidase (GMP) (EC 3.1.3.5), encoded by umpG [b2744] or yrfG [b3399] or yfdR [b2361] or umpH [b0675]. Rhea 27715, 27716; KEGG R01227; MetaNetX MNXR100381.
- Guanosine + Phosphate => Guanine + Alpha-D-Ribose 1-phosphate in the cytosol. Purine-nucleoside phosphorylase (Guanosine) (EC 2.4.2.15, 2.4.2.1), encoded by xapA [b2407] or deoD [b4384]. Rhea 13236, 13234; KEGG R02147; MetaNetX MNXR103345.
- Guanine + H2O + H+ => Ammonium + Xanthine in the cytosol. Guanine deaminase (EC 3.5.4.3), encoded by guaD [b2883]. Rhea 14665, 14667; KEGG R01676; MetaNetX MNXR100464.
- 5-Phospho-alpha-D-ribose 1-diphosphate + Xanthine => Diphosphate + Xanthosine 5'-phosphate in the cytosol. Xanthine phosphoribosyltransferase (EC 2.4.2.8, 2.4.2.22), encoded by gpt [b0238]. Rhea 10800, 10803; KEGG R02142; MetaNetX MNXR105243.
- H2O + Xanthosine 5'-phosphate => Phosphate + Xanthosine in the cytosol. 5'-nucleotidase (XMP) (EC 3.1.3.5), encoded by umpG [b2744]. Rhea 28532, 28530; KEGG R02719; MetaNetX MNXR102029.
- Phosphate + Xanthosine => Alpha-D-Ribose 1-phosphate + Xanthine in the cytosol. Purine-nucleoside phosphorylase (Xanthosine) (EC 2.4.2.1, 2.4.2.-), encoded by xapA [b2407]. Rhea 27639, 27638; KEGG R02297; MetaNetX MNXR103349.
- Alpha-D-Ribose 1-phosphate + Uracil => Phosphate + Uridine in the cytosol. Pyrimidine-nucleoside phosphorylase (uracil) (EC 2.4.2.2, 2.4.2.3), no gene assigned.
- Phosphate + Uridine => Alpha-D-Ribose 1-phosphate + Uracil in the cytosol. Pyrimidine-nucleoside phosphorylase (uracil) (EC 2.4.2.3, 2.4.2.2), encoded by udp [b3831]. Rhea 24391, 24388; KEGG R01876; MetaNetX MNXR103377.
- Adenine + Alpha-D-Ribose 1-phosphate => Adenosine + Phosphate in the cytosol. Purine-nucleoside phosphorylase (Adenosine) (EC 2.4.2.1), no gene assigned.
- Adenosine + Phosphate => Adenine + Alpha-D-Ribose 1-phosphate in the cytosol. Purine-nucleoside phosphorylase (Adenosine) (EC 2.4.2.1), encoded by deoD [b4384]. Rhea 27644, 27645; KEGG R01561; MetaNetX MNXR103343.
- Adenine + 5-Phospho-alpha-D-ribose 1-diphosphate => AMP + Diphosphate in the cytosol. Adenine phosphoribosyltransferase (EC 2.4.2.8, 2.4.2.7), encoded by apt [b0469]. Rhea 16610, 16612; KEGG R00190; MetaNetX MNXR95482.
- Adenine + H2O + H+ => Hypoxanthine + Ammonium in the cytosol. Adenine deaminase (EC 3.5.4.2), encoded by adeD [b3665]. Rhea 23690, 23689; KEGG R01244; MetaNetX MNXR95443.
- Hypoxanthine + 5-Phospho-alpha-D-ribose 1-diphosphate => IMP + Diphosphate in the cytosol. Hypoxanthine phosphoribosyltransferase (Hypoxanthine) (EC 2.4.2.8), encoded by gpt [b0238] or hpt [b0125]. Rhea 17976, 17974; KEGG R01132; MetaNetX MNXR100752.
- H2O + IMP => Inosine + Phosphate in the cytosol. 5'-nucleotidase (IMP) (EC 3.1.3.5, 3.1.3.99), encoded by umpG [b2744] or yrfG [b3399]. Rhea 27721, 27718; KEGG R01126; MetaNetX MNXR102030.
- Inosine + Phosphate => Hypoxanthine + Alpha-D-Ribose 1-phosphate in the cytosol. Purine-nucleoside phosphorylase (Inosine) (EC 2.4.2.15, 2.4.2.1), encoded by xapA [b2407] or deoD [b4384]. Rhea 27649, 27647; KEGG R01863; MetaNetX MNXR103347.
- H2O + Hypoxanthine + Nicotinamide adenine dinucleotide => H+ + Nicotinamide adenine dinucleotide - reduced + Xanthine in the cytosol. Hypoxanthine dehydrogenase (EC 1.17.1.4), encoded by xdhA [b2866] and xdhB [b2867] and xdhC [b2868]. Rhea 24671, 24672; KEGG R01768; MetaNetX MNXR100747.
- H2O + Nicotinamide adenine dinucleotide + Xanthine => H+ + Nicotinamide adenine dinucleotide - reduced + Urate in the cytosol. Xanthine dehydrogenase (EC 1.17.1.4), encoded by xdhA [b2866] and xdhB [b2867] and xdhC [b2868]. Rhea 16669, 16670; KEGG R02103; MetaNetX MNXR105225.
- Alpha-D-Ribose 1-phosphate + Xanthine => Phosphate + Xanthosine in the cytosol. Purine-nucleoside phosphorylase (Xanthosine) (EC 2.4.2.-, 2.4.2.1), no gene assigned.
- H2O + Xanthosine => D-Ribose + Xanthine in the cytosol. Xanthosine hydrolase (EC 3.2.2.1), encoded by rihC [b0030]. Rhea 27994, 27995; KEGG R02143; MetaNetX MNXR105245.
- Hypoxanthine + Alpha-D-Ribose 1-phosphate => Inosine + Phosphate in the cytosol. Purine-nucleoside phosphorylase (Inosine) (EC 2.4.2.1, 2.4.2.15), no gene assigned.
- ATP + Inosine => ADP + H+ + IMP in the cytosol. Insosine kinase (EC 2.7.1.73), encoded by gsk [b0477]. Rhea 21142, 21143; KEGG R01131; MetaNetX MNXR100845.
- H2O + Inosine => Hypoxanthine + D-Ribose in the cytosol. Inosine hydrolase (EC 3.2.2.8, 3.2.2.2, 3.2.2.1), encoded by rihC [b0030]. Rhea 16658, 16657; KEGG R01770; MetaNetX MNXR100844.
- 2-Deoxy-D-ribose 1-phosphate + Hypoxanthine => Deoxyinosine + Phosphate in the cytosol. Purine-nucleoside phosphorylase (Deoxyinosine) (EC 2.4.2.1, 2.4.2.4), no gene assigned.
- Deoxyinosine + Phosphate => 2-Deoxy-D-ribose 1-phosphate + Hypoxanthine in the cytosol. Purine-nucleoside phosphorylase (Deoxyinosine) (EC 2.4.2.1, 2.4.2.4), encoded by deoD [b4384] or xapA [b2407]. Rhea 27750, 27751; KEGG R02748; MetaNetX MNXR103348.
- 2-Deoxy-D-ribose 1-phosphate + Uracil => Deoxyuridine + Phosphate in the cytosol. Deoxyuridine phosphorylase (EC 2.4.2.1, 2.4.2.2, 2.4.2.3), no gene assigned.
- Deoxyuridine + Phosphate => 2-Deoxy-D-ribose 1-phosphate + Uracil in the cytosol. Deoxyuridine phosphorylase (EC 2.4.2.3, 2.4.2.1, 2.4.2.4, 2.4.2.2), encoded by deoA [b4382] or deoD [b4384]. Rhea 22825, 22824; KEGG R02484; MetaNetX MNXR97818.
- 2-Deoxy-D-ribose 1-phosphate + Thymine => Phosphate + Thymidine in the cytosol. Thymidine phosphorylase (EC 2.4.2.2, 2.4.2.4), no gene assigned.
- Phosphate + Thymidine => 2-Deoxy-D-ribose 1-phosphate + Thymine in the cytosol. Thymidine phosphorylase (EC 2.4.2.4, 2.4.2.2), encoded by deoA [b4382]. Rhea 16040, 16038; KEGG R01570; MetaNetX MNXR104887.
- 2-Deoxy-D-ribose 1-phosphate + Adenine => Deoxyadenosine + Phosphate in the cytosol. Purine-nucleoside phosphorylase (Deoxyadenosine) (EC 2.4.2.1), no gene assigned.
- Deoxyadenosine + Phosphate => 2-Deoxy-D-ribose 1-phosphate + Adenine in the cytosol. Purine-nucleoside phosphorylase (Deoxyadenosine) (EC 2.4.2.1), encoded by deoD [b4384]. Rhea 27743, 27742; KEGG R02557; MetaNetX MNXR103344.
- 2-Deoxy-D-ribose 1-phosphate + Guanine => Deoxyguanosine + Phosphate in the cytosol. Purine-nucleoside phosphorylase (Deoxyguanosine) (EC 2.4.2.1, 2.4.2.4), no gene assigned.
- Deoxyguanosine + Phosphate => 2-Deoxy-D-ribose 1-phosphate + Guanine in the cytosol. Purine-nucleoside phosphorylase (Deoxyguanosine) (EC 2.4.2.1, 2.4.2.4), encoded by xapA [b2407] or deoD [b4384]. Rhea 27741, 27738; KEGG R01969; MetaNetX MNXR103346.
- Guanine + 5-Phospho-alpha-D-ribose 1-diphosphate => GMP + Diphosphate in the cytosol. Guanine phosphoribosyltransferase (EC 2.4.2.8, 2.4.2.7, 2.4.2.22), encoded by hpt [b0125] or gpt [b0238]. Rhea 25427, 25426; KEGG R01229; MetaNetX MNXR100409.
- ATP + GMP => ADP + GDP in the cytosol. Guanylate kinase (GMP:ATP) (EC 2.7.4.8), encoded by gmk [b3648]. Rhea 20783, 20782; KEGG R00332; MetaNetX MNXR100144.
- Guanine + Alpha-D-Ribose 1-phosphate => Guanosine + Phosphate in the cytosol. Purine-nucleoside phosphorylase (Guanosine) (EC 2.4.2.1, 2.4.2.15), no gene assigned.
- ATP + Guanosine => ADP + GMP + H+ in the cytosol. Guanosine kinase (EC 2.7.1.73), encoded by gsk [b0477]. Rhea 27711, 27710; KEGG R01228; MetaNetX MNXR100432.
- Deoxyadenosine + H2O + H+ => Deoxyinosine + Ammonium in the cytosol. Deoxyadenosine deaminase (EC 3.5.4.4), encoded by add [b1623]. Rhea 28193, 28190; KEGG R02556; MetaNetX MNXR97076.
- ATP + Thymidine => ADP + DTMP + H+ in the cytosol. Thymidine kinase (ATP:thymidine) (EC 2.7.1.145, 2.7.1.21), encoded by tdk [b1238]. Rhea 19130, 19132; KEGG R01567; MetaNetX MNXR104885.
- DTMP + H2O => Phosphate + Thymidine in the cytosol. 5'-nucleotidase (dTMP) (EC 3.1.3.35, 3.1.3.89, 3.1.3.5), encoded by umpG [b2744] or yjjG [b4374] or yfbR [b2291] or yfdR [b2361]. Rhea 11081, 11083; KEGG R01569; MetaNetX MNXR102035.
- ATP + DTMP => ADP + DTDP in the cytosol. DTMP kinase (EC 2.7.4.13, 2.7.4.12, 2.7.4.9), encoded by tmk [b1098]. Rhea 13520, 13518; KEGG R02094; MetaNetX MNXR97804.
- ATP + DTDP => ADP + DTTP in the cytosol. Nucleoside-diphosphate kinase (ATP:dTDP) (EC 2.7.4.6), encoded by adk [b0474] or ndk [b2518]. Rhea 27682, 27684; KEGG R02093; MetaNetX MNXR101937.
- DTTP + H2O => DTMP + H+ + Diphosphate in the cytosol. Nucleoside triphosphate pyrophosphorylase (dttp) (EC 3.6.1.19, 3.6.1.9), encoded by mazG [b2781] or nudI [b2251] or yhdE [b3248]. Rhea 28537, 28534; KEGG R11323; MetaNetX MNXR97809.
- ADP + DTTP => ATP + DTDP in the cytosol. Nucleoside-diphosphate kinase (ATP:dTDP) (EC 2.7.4.6), no gene assigned.
- DTDP + H+ + Phosphoenolpyruvate => DTTP + Pyruvate in the cytosol. RE2954, encoded by pykA [b1854].
- ADP + DTDP => ATP + DTMP in the cytosol. DTMP kinase (EC 2.7.4.12, 2.7.4.13, 2.7.4.9), no gene assigned.
- 5-Phospho-alpha-D-ribose 1-diphosphate + Uracil => Diphosphate + UMP in the cytosol. Uracil phosphoribosyltransferase (EC 2.4.2.9), encoded by upp [b2498]. Rhea 13018, 13019; KEGG R00966; MetaNetX MNXR105142.
- H2O + UMP => Phosphate + Uridine in the cytosol. 5'-nucleotidase (UMP) (EC 3.1.3.5), encoded by umpG [b2744] or yjjG [b4374] or umpH [b0675]. Rhea 29362, 29360; KEGG R00963; MetaNetX MNXR102032.
- ATP + Uridine => ADP + H+ + UMP in the cytosol. Uridine kinase  ATPUridine (EC 2.7.1.48, 2.7.1.213), encoded by udk [b2066]. Rhea 16828, 16826; KEGG R00964; MetaNetX MNXR105162.
- ATP + UMP => ADP + UDP in the cytosol. UMP kinase (EC 2.7.4.4, 2.7.4.22, 2.7.4.14), encoded by cmk [b0910] or pyrH [b0171]. Rhea 24400, 24402; KEGG R00158; MetaNetX MNXR105118.
- GTP + Uridine => GDP + H+ + UMP in the cytosol. Uridine kinase (GTP:Uridine) (EC 2.7.1.48), encoded by udk [b2066]. Rhea 27650, 27651; KEGG R00968; MetaNetX MNXR105163.
- H+ + Nicotinamide adenine dinucleotide - reduced + O2 + Uracil => Nicotinamide adenine dinucleotide + Ureidoacrylate peracid in the cytosol. Pyrimidine oxygenase, encoded by rutF [b1007] and rutA [b1012]. MetaNetX MNXR103383.
- H2O + Ureidoacrylate peracid => Carbamate + H+ + Peroxyaminoacrylate in the cytosol. Peroxyureidoacrylate hydrolase (EC 3.5.1.110), encoded by rutB [b1011]. Rhea 31592, 31594; KEGG R09947; MetaNetX MNXR105143.
- Carbamate + 2 H+ => CO2 + Ammonium in the cytosol. Carbamate deaminase (EC 4.2.1.104, 3.5.1.110), spontaneous (no gene). Rhea 15652, 15651; KEGG R07316; MetaNetX MNXR96481.
- Nicotinamide adenine dinucleotide - reduced + Peroxyaminoacrylate => 3-Aminoacrylate + H2O + Nicotinamide adenine dinucleotide in the cytosol. Peroxyaminoacrylate reductase, encoded by rutC [b1010]. MetaNetX MNXR103056.
- 3-Aminoacrylate + H2O + H+ => Malonate semialdehyde + Ammonium in the cytosol. 3-aminoacrylate hydrolase (EC 3.5.1.-), encoded by rutD [b1009]. Rhea 34948, 34947; KEGG R09983; MetaNetX MNXR94854.
- H+ + Malonate semialdehyde + Nicotinamide adenine dinucleotide phosphate - reduced => 3-Hydroxypropanoate + Nicotinamide adenine dinucleotide phosphate in the cytosol. Malonic semialdehyde reductase (EC 1.1.1.298, 1.1.1.-), encoded by rutE [b1008] or ydfG [b1539]. Rhea 26439, 26438; KEGG R09289; MetaNetX MNXR101737.
- H+ + Nicotinamide adenine dinucleotide - reduced + Uracil => 5,6-dihydrouracil + Nicotinamide adenine dinucleotide in the cytosol. Dihydrouracil dehydrogenase (NAD) (EC 1.3.1.1), no gene assigned.
- 5,6-dihydrouracil + Nicotinamide adenine dinucleotide => H+ + Nicotinamide adenine dinucleotide - reduced + Uracil in the cytosol. Dihydrouracil dehydrogenase (NAD) (EC 1.3.1.1), encoded by preA [b2147] and preT [b2146]. Rhea 20189, 20192; KEGG R00977; MetaNetX MNXR97816.
- ATP + Deoxyuridine => ADP + DUMP + H+ in the cytosol. Deoxyuridine kinase (ATP:Deoxyuridine) (EC 2.7.1.145, 2.7.1.21), encoded by tdk [b1238]. Rhea 28209, 28206; KEGG R02099; MetaNetX MNXR97817.
- DUMP + 5,10-Methylenetetrahydrofolate => 7,8-Dihydrofolate + DTMP in the cytosol. Thymidylate synthase (EC 2.1.1.45), encoded by thyA [b2827]. Rhea 12106, 12104; KEGG R02101; MetaNetX MNXR104889.
- DUMP + H2O => Deoxyuridine + Phosphate in the cytosol. 5'-nucleotidase (dUMP) (EC 3.1.3.5, 3.1.3.89), encoded by umpG [b2744] or yjjG [b4374] or yfbR [b2291] or yfdR [b2361]. Rhea 29358, 29355; KEGG R02102; MetaNetX MNXR102028.
- Adenosine + H2O + H+ => Inosine + Ammonium in the cytosol. Adenosine deaminase (EC 3.5.4.4), encoded by add [b1623]. Rhea 24411, 24408; KEGG R01560; MetaNetX MNXR95432.
- Adenosine + ATP => ADP + AMP + H+ in the cytosol. Adenosine kinase (EC 2.7.1.74, 2.7.1.20), encoded by adk [b0474]. Rhea 20827, 20824; KEGG R00185; MetaNetX MNXR95456.
- H2O + UDP => H+ + Phosphate + UMP in the cytosol. Nucleoside diphosphatase  UDP (EC 3.6.1.6, 3.6.1.5, 3.1.3.2, 3.6.1.9), encoded by yibQ [b3614]. KEGG R00155; MetaNetX MNXR101931.
- GTP + H2O => GMP + H+ + Diphosphate in the cytosol. Nucleoside triphosphate pyrophosphorylase (gtp) (EC 3.6.1.8, 3.6.1.-, 3.6.1.9), encoded by mutT [b0099] or mazG [b2781]. Rhea 29391, 29392; KEGG R00426; MetaNetX MNXR102052.
- GTP + H2O => Guanosine + Inorganic triphosphate in the cytosol. Nucleoside triphosphate tripolyhydrolase, encoded by dgt [b0160]. Rhea 30562, 30559; MetaNetX MNXR102058.
- ADP + Reduced thioredoxin => DADP + H2O + Oxidized thioredoxin in the cytosol. Ribonucleoside-diphosphate reductase (ADP) (EC 1.17.4.1), encoded by (trxC [b2582] and nrdA [b2234] and nrdB [b2235]) or (trxA [b3781] and nrdA [b2234] and nrdB [b2235]). KEGG R02017; MetaNetX MNXR104060.
- ATP + DADP => ADP + DATP in the cytosol. Nucleoside-diphosphate kinase (ATP:dADP) (EC 2.7.4.6), encoded by adk [b0474] or ndk [b2518]. Rhea 27675, 27674; KEGG R01137; MetaNetX MNXR101940.
- DATP + H2O + H+ => DITP(4-) + Ammonium in the cytosol. DATP amine hydrolysis (spontaneous), spontaneous (no gene). MetaNetX MNXR97174.
- DITP(4-) + H2O => DIMP C10H12N4O7P + H+ + Diphosphate in the cytosol. Nucleoside triphosphate pyrophosphorylase (ditp) (EC 3.6.1.66, 3.6.1.-), encoded by rdgB [b2954]. Rhea 28343, 28342; KEGG R03531; MetaNetX MNXR102050.
- DIMP C10H12N4O7P + H2O => Deoxyinosine + Phosphate in the cytosol. 5'-nucleotidase (dIMP), encoded by umpG [b2744] or yfbR [b2291] or yrfG [b3399] or yfdR [b2361]. Rhea 29386, 29384; MetaNetX MNXR102031.
- DITP(4-) + H2O => DIDP; 2'-deoxyinosine-5'-diphosphate(3-) + H+ + Phosphate in the cytosol. Nucleoside-triphosphatase (dITP), encoded by yjjX [b4394]. Rhea 30862, 30860; MetaNetX MNXR102040.
- DATP + H2O => DAMP + H+ + Diphosphate in the cytosol. Nucleoside triphosphate pyrophosphorylase (datp) (EC 3.6.1.19, 3.6.1.9), encoded by nudB [b1865] or mazG [b2781]. Rhea 28336, 28337; MetaNetX MNXR97173.
- DAMP + H2O => Deoxyadenosine + Phosphate in the cytosol. 5'-nucleotidase (dAMP) (EC 3.1.3.5, 3.1.3.89), encoded by umpG [b2744] or yfbR [b2291] or yfdR [b2361]. Rhea 29371, 29374; KEGG R02088; MetaNetX MNXR102036.
- ATP + DAMP => ADP + DADP in the cytosol. Deoxyadenylate kinase (EC 2.7.4.11, 2.7.4.13, 2.7.4.3), encoded by adk [b0474]. Rhea 23100, 23103; KEGG R01547; MetaNetX MNXR96117.
- ADP + DADP => ATP + DAMP in the cytosol. Deoxyadenylate kinase (EC 2.7.4.11, 2.7.4.13, 2.7.4.3), no gene assigned.
- ADP + DATP => ATP + DADP in the cytosol. Nucleoside-diphosphate kinase (ATP:dADP) (EC 2.7.4.6), no gene assigned.
- Reduced thioredoxin + UDP => DUDP + H2O + Oxidized thioredoxin in the cytosol. Ribonucleoside-diphosphate reductase (UDP) (EC 1.17.4.1), encoded by (trxA [b3781] and nrdA [b2234] and nrdB [b2235]) or (nrdA [b2234] and nrdB [b2235] and trxC [b2582]). KEGG R02018; MetaNetX MNXR104066.
- ATP + DUDP => ADP + DUTP in the cytosol. Nucleoside-diphosphate kinase (ATP:dUDP) (EC 2.7.4.6), encoded by adk [b0474] or ndk [b2518]. Rhea 28584, 28583; KEGG R02331; MetaNetX MNXR101938.
- DUTP + H2O => DUMP + H+ + Diphosphate in the cytosol. DUTP diphosphatase (EC 3.6.1.-, 3.6.1.23, 3.6.1.9), encoded by dut [b3640] or nudI [b2251]. Rhea 10251, 10249; KEGG R02100; MetaNetX MNXR97822.
- ADP + DUTP => ATP + DUDP in the cytosol. Nucleoside-diphosphate kinase (ATP:dUDP) (EC 2.7.4.6), no gene assigned.
- CMP + H2O => Cytidine + Phosphate in the cytosol. 5'-nucleotidase (CMP) (EC 3.1.3.5, 3.1.3.91), encoded by umpG [b2744] or umpH [b0675]. Rhea 29370, 29368; KEGG R00511; MetaNetX MNXR102034.
- Cytidine + GTP => CMP + GDP + H+ in the cytosol. Cytidine kinase (GTP) (EC 2.7.1.48, 2.7.1.213), encoded by udk [b2066]. Rhea 28165, 28164; KEGG R00517; MetaNetX MNXR97042.
- ATP + Cytidine => ADP + CMP + H+ in the cytosol. ATP:cytidine 5'-phosphotransferase (EC 2.7.1.48, 2.7.1.213), encoded by udk [b2066]. Rhea 24675, 24676; KEGG R00513; MetaNetX MNXR97041.
- Cytidine + H2O + H+ => Ammonium + Uridine in the cytosol. Cytidine deaminase (EC 3.5.4.5), encoded by cdd [b2143]. Rhea 16069, 16070; KEGG R01878; MetaNetX MNXR97039.
- CMP + H2O => Cytosine + Alpha-D-Ribose 5-phosphate in the cytosol. CMP nucleosidase (EC 3.2.2.10), no gene assigned. MetaNetX MNXR96804.
- Cytosine + H2O + H+ => Ammonium + Uracil in the cytosol. Cytosine deaminase (EC 3.5.4.1), encoded by codA [b0337]. Rhea 20605, 20606; KEGG R00974; MetaNetX MNXR96927.
- AMP + H2O => Adenosine + Phosphate in the cytosol. 5'-nucleotidase (AMP) (EC 3.1.3.5), encoded by umpG [b2744] or yfdR [b2361] or yrfG [b3399] or umpH [b0675]. Rhea 29376, 29378; KEGG R00183; MetaNetX MNXR102037.
- AMP + ATP => 2 ADP in the cytosol. Adenylate kinase (EC 2.7.4.3), encoded by adk [b0474]. Rhea 12975, 12973; KEGG R00127; MetaNetX MNXR95450.
- ATP + UDP => ADP + UTP in the cytosol. Nucleoside-diphosphate kinase (ATP:UDP) (EC 2.7.4.6), encoded by adk [b0474] or ndk [b2518]. Rhea 25101, 25098; KEGG R00156; MetaNetX MNXR101935.
- H2O + UTP => H+ + Diphosphate + UMP in the cytosol. Nucleoside triphosphate pyrophosphorylase (utp) (EC 3.6.1.8, 3.6.1.9), encoded by mazG [b2781] or yhdE [b3248]. Rhea 29397, 29398; KEGG R00662; MetaNetX MNXR102055.
- 2 Flavodoxin reduced + 2 H+ + UTP => DUTP + 2 Flavodoxin semi oxidized + H2O in the cytosol. Ribonucleoside-triphosphate reductase (UTP) (flavodoxin), encoded by (fpr [b3924] and fldA [b0684] and nrdD [b4238] and nrdG [b4237]) or (fpr [b3924] and fldB [b2895] and nrdD [b4238] and nrdG [b4237]) or (fldA [b0684] and nrdD [b4238]) or (fldB [b2895] and nrdD [b4238]). MetaNetX MNXR104081.
- ADP + UTP => ATP + UDP in the cytosol. Nucleoside-diphosphate kinase (ATP:UDP) (EC 2.7.4.6), no gene assigned.
- ATP + GDP => ADP + GTP in the cytosol. Nucleoside-diphosphate kinase (ATP:GDP) (EC 2.7.4.6), encoded by adk [b0474] or ndk [b2518]. Rhea 27689, 27686; KEGG R00330; MetaNetX MNXR96119.
- ADPribose + H2O => AMP + 2 H+ + Alpha-D-Ribose 5-phosphate in the cytosol. ADPribose diphosphatase (EC 3.6.1.13), encoded by nudE [b3397] or nudF [b3034]. MetaNetX MNXR95480.
- AMP + H2O => Adenine + Alpha-D-Ribose 5-phosphate in the cytosol. AMP nucleosidase (EC 3.2.2.4), encoded by amn [b1982]. MetaNetX MNXR95827.
- ATP + H2O => AMP + H+ + Diphosphate in the cytosol. Nucleoside triphosphate pyrophosphorylase (atp) (EC 3.6.1.8, 3.6.1.9), encoded by mazG [b2781] or ycaO [b0905]. Rhea 14248, 14247; KEGG R00087; MetaNetX MNXR102054.
- P1,P5-Bis(5'-adenosyl) pentaphosphate + H2O => ADP + ATP + 2 H+ in the cytosol. Ap5A hydrolase (EC 3.6.1.61), encoded by apaH [b0049]. Rhea 30528, 30530; KEGG R09880; MetaNetX MNXR95859.
- ATP => CAMP + Diphosphate in the cytosol. Adenylate cyclase (EC 4.6.1.1), encoded by cyaA [b3806]. Rhea 15389, 15390; KEGG R00089; MetaNetX MNXR95444.
- CAMP + H2O => AMP + H+ in the cytosol. 3',5'-cyclic-nucleotide phosphodiesterase (EC 3.1.4.53, 3.1.4.17), encoded by dosP [b1489] or cpdA [b3032]. Rhea 25278, 25280; KEGG R00191; MetaNetX MNXR95886.
- GTP + H2O => GDP + H+ + Phosphate in the cytosol. Nucleoside-triphosphatase (GTP) (EC 3.6.1.5, 3.6.5.5, 3.6.1.15, 3.6.5.3, 3.6.5.1, 3.6.5.2, 3.6.5.6, 3.6.5.4), encoded by rsgA [b4161] or yjiA [b4352] or hypB [b2727] or argK [b2918] or yeiR [b2173] or selB [b3590] or hflX [b4173]. Rhea 19669, 19671; KEGG R00335; MetaNetX MNXR102043.
- AMP + GTP => ADP + GDP in the cytosol. Adentylate kinase (GTP) (EC 2.7.4.10, 2.7.4.4), encoded by adk [b0474]. Rhea 29865, 29863; MetaNetX MNXR95452.
- P1,P4-Bis(5'-guanosyl) tetraphosphate + H2O => 2 GDP + 2 H+ in the cytosol. Gp4G hydrolase, encoded by apaH [b0049]. Rhea 30204, 30205; MetaNetX MNXR100398.
- GTP + H2O => GDP + H+ + Phosphate in the periplasm. Nucleoside-triphosphatase (GTP) (periplasm) (EC 3.6.1.5, 3.6.5.5, 3.6.1.15, 3.6.5.3, 3.6.5.1, 3.6.5.2, 3.6.5.6, 3.6.5.4), encoded by appA [b0980]. Rhea 19669, 19671; KEGG R00335; MetaNetX MNXR102043.
- ATP + CMP => ADP + CDP in the cytosol. Cytidylate kinase (CMP) (EC 2.7.4.25, 2.7.4.14), encoded by cmk [b0910]. Rhea 11603, 11601; KEGG R00512; MetaNetX MNXR97047.
- CDP + H2O => CMP + H+ + Phosphate in the cytosol. CDP phosphohydrolase (EC 3.6.1.6, 3.6.1.5), encoded by yibQ [b3614]. KEGG R00514; MetaNetX MNXR96559.
- CDP + Reduced thioredoxin => DCDP + H2O + Oxidized thioredoxin in the cytosol. Ribonucleoside-diphosphate reductase (CDP) (EC 1.17.4.1), encoded by (trxA [b3781] and nrdA [b2234] and nrdB [b2235]) or (trxC [b2582] and nrdA [b2234] and nrdB [b2235]). KEGG R02024; MetaNetX MNXR104064.
- ATP + DCDP => ADP + DCTP in the cytosol. Nucleoside-diphosphate kinase (ATP:dCDP) (EC 2.7.4.6), encoded by adk [b0474] or ndk [b2518]. Rhea 27678, 27681; KEGG R02326; MetaNetX MNXR101939.
- DCTP + H2O => DCMP + H+ + Diphosphate in the cytosol. Nucleoside triphosphate pyrophosphorylase (dctp) (EC 3.6.1.9, 3.6.1.12, 3.6.1.65), encoded by nudI [b2251] or mazG [b2781] or nudG [b1759]. Rhea 22637, 22636; KEGG R01668; MetaNetX MNXR97203.
- ATP + DCMP => ADP + DCDP in the cytosol. Cytidylate kinase (dCMP) (EC 2.7.4.13, 2.7.4.14, 2.7.4.25), encoded by cmk [b0910]. Rhea 25096, 25094; KEGG R01665; MetaNetX MNXR97053.
- ADP + DCDP => ATP + DCMP in the cytosol. Cytidylate kinase (dCMP) (EC 2.7.4.13, 2.7.4.14, 2.7.4.25), no gene assigned.
- DCMP + H2O => Deoxycytidine + Phosphate in the cytosol. 5'-nucleotidase (dCMP) (EC 3.1.3.5, 3.1.3.89), encoded by umpG [b2744] or yfbR [b2291] or yfdR [b2361]. Rhea 29364, 29365; KEGG R01664; MetaNetX MNXR102033.
- Deoxycytidine + H2O + H+ => Deoxyuridine + Ammonium in the cytosol. Deoxycytidine deaminase (EC 3.5.4.5), encoded by cdd [b2143]. Rhea 13436, 13434; KEGG R02485; MetaNetX MNXR97207.
- DCTP + H2O + H+ => DUTP + Ammonium in the cytosol. DCTP deaminase (EC 3.5.4.13), encoded by dcd [b2065]. Rhea 22683, 22681; KEGG R02325; MetaNetX MNXR97201.
- ADP + DCTP => ATP + DCDP in the cytosol. Nucleoside-diphosphate kinase (ATP:dCDP) (EC 2.7.4.6), no gene assigned.
- ATP + CDP => ADP + CTP in the cytosol. Nucleoside-diphosphate kinase (ATP:CDP) (EC 2.7.4.6), encoded by ndk [b2518] or adk [b0474]. Rhea 25240, 25239; KEGG R00570; MetaNetX MNXR101936.
- CTP + H2O => CMP + H+ + Diphosphate in the cytosol. Nucleoside triphosphate pyrophosphorylase (ctp) (EC 3.6.1.8, 3.6.1.9, 3.6.1.65), encoded by nudG [b1759] or mazG [b2781]. Rhea 27765, 27763; KEGG R00515; MetaNetX MNXR102053.
- CTP + H2O => CDP + H+ + Phosphate in the cytosol. Nucleoside-triphosphatase (CTP) (EC 3.6.1.5, 3.6.1.15), encoded by rsgA [b4161]. Rhea 29389, 29387; KEGG R00569; MetaNetX MNXR102045.
- CDP + Glutaredoxin (reduced) => DCDP + Glutaredoxin (oxidized) + H2O in the cytosol. Ribonucleoside-diphosphate reductase (CDP) (glutaredoxin), encoded by (grxA [b0849] and nrdE [b2675] and nrdF [b2676]) or (nrdE [b2675] and nrdF [b2676] and grxC [b3610]) or (nrdE [b2675] and nrdF [b2676] and grxB [b1064]) or (nrdE [b2675] and nrdF [b2676] and grxD [b1654]). MetaNetX MNXR104065.
- CDP + H+ + Phosphoenolpyruvate => CTP + Pyruvate in the cytosol. Pyruvate kinase(4) (EC 2.7.1.40), encoded by pykA [b1854]. KEGG R00572; MetaNetX MNXR103373.
- CTP + 2 Flavodoxin reduced + 2 H+ => DCTP + 2 Flavodoxin semi oxidized + H2O in the cytosol. Ribonucleoside-triphosphate reductase (CTP) (flavodoxin), encoded by (fpr [b3924] and fldA [b0684] and nrdD [b4238] and nrdG [b4237]) or (fpr [b3924] and fldB [b2895] and nrdD [b4238] and nrdG [b4237]) or (fldB [b2895] and nrdD [b4238]) or (fldA [b0684] and nrdD [b4238]). MetaNetX MNXR104078.
- ADP + CTP => ATP + CDP in the cytosol. Nucleoside-diphosphate kinase (ATP:CDP) (EC 2.7.4.6), no gene assigned.
- ADP + CDP => ATP + CMP in the cytosol. Cytidylate kinase (CMP) (EC 2.7.4.14, 2.7.4.25), no gene assigned.
- DGMP + H2O => Deoxyguanosine + Phosphate in the periplasm. 5'-nucleotidase (dGMP) (EC 3.1.3.5, 3.1.3.89), encoded by aphA [b4055] or ushA [b0480]. Rhea 29382, 29380; KEGG R01968; MetaNetX MNXR102038.
- Glutaredoxin (reduced) + UDP => DUDP + Glutaredoxin (oxidized) + H2O in the cytosol. Ribonucleoside-diphosphate reductase (UDP) (glutaredoxin), encoded by (grxA [b0849] and nrdE [b2675] and nrdF [b2676]) or (nrdE [b2675] and nrdF [b2676] and grxC [b3610]) or (nrdE [b2675] and nrdF [b2676] and grxD [b1654]) or (nrdE [b2675] and nrdF [b2676] and grxB [b1064]). MetaNetX MNXR104067.
- ADP + Glutaredoxin (reduced) => DADP + Glutaredoxin (oxidized) + H2O in the cytosol. Ribonucleoside-diphosphate reductase (ADP) (glutaredoxin), encoded by (nrdE [b2675] and nrdF [b2676] and grxB [b1064]) or (nrdE [b2675] and nrdF [b2676] and grxC [b3610]) or (grxA [b0849] and nrdE [b2675] and nrdF [b2676]) or (nrdE [b2675] and nrdF [b2676] and grxD [b1654]). MetaNetX MNXR104061.
- GDP + Glutaredoxin (reduced) => DGDP + Glutaredoxin (oxidized) + H2O in the cytosol. Ribonucleoside-diphosphate reductase (GDP) (glutaredoxin), encoded by (grxA [b0849] and nrdE [b2675] and nrdF [b2676]) or (nrdE [b2675] and nrdF [b2676] and grxB [b1064]) or (nrdE [b2675] and nrdF [b2676] and grxD [b1654]) or (nrdE [b2675] and nrdF [b2676] and grxC [b3610]). MetaNetX MNXR104063.
- ATP + DGDP => ADP + DGTP in the cytosol. Nucleoside-diphosphate kinase (ATP:dGDP) (EC 2.7.4.6), encoded by adk [b0474] or ndk [b2518]. Rhea 27692, 27690; KEGG R01857; MetaNetX MNXR96118.
- DGTP + H2O => DGMP + H+ + Diphosphate in the cytosol. Nucleoside triphosphate pyrophosphorylase (dgtp) (EC 3.6.1.-, 3.6.1.19, 3.6.1.9), encoded by mutT [b0099] or mazG [b2781]. Rhea 28364, 28363; KEGG R01855; MetaNetX MNXR102049.
- ATP + DGMP => ADP + DGDP in the cytosol. Deoxyguanylate kinase (dGMP:ATP) (EC 2.7.4.13, 2.7.4.12, 2.7.4.8), encoded by gmk [b3648]. Rhea 12697, 12699; KEGG R02090; MetaNetX MNXR97320.
- ADP + DGDP => ATP + DGMP in the cytosol. Deoxyguanylate kinase (dGMP:ATP) (EC 2.7.4.12, 2.7.4.13, 2.7.4.8), no gene assigned.
- DGMP + H2O => Deoxyguanosine + Phosphate in the cytosol. 5'-nucleotidase (dGMP) (EC 3.1.3.5, 3.1.3.89), encoded by umpG [b2744] or yfbR [b2291] or yrfG [b3399] or yfdR [b2361]. Rhea 29382, 29380; KEGG R01968; MetaNetX MNXR102038.
- DGTP + H2O => Deoxyguanosine + Inorganic triphosphate in the cytosol. Nucleoside triphosphate tripolyhydrolase (EC 3.1.5.1), encoded by dgt [b0160]. Rhea 15196, 15195; KEGG R01856; MetaNetX MNXR102057.
- ADP + DGTP => ATP + DGDP in the cytosol. Nucleoside-diphosphate kinase (ATP:dGDP) (EC 2.7.4.6), no gene assigned.
- GTP => 3',5'-Cyclic GMP + Diphosphate in the cytosol. Guanylate cyclase (EC 4.6.1.2, 4.6.1.1), no gene assigned. Rhea 13668, 13667; KEGG R00434; MetaNetX MNXR100463.
- 3',5'-Cyclic GMP + H2O => GMP + H+ in the cytosol. 3',5'-cyclic-nucleotide phosphodiesterase (EC 3.1.4.35, 3.1.4.17), encoded by dosP [b1489]. Rhea 16957, 16958; KEGG R01234; MetaNetX MNXR100078.
- 2',3'-Cyclic UMP + H2O => 3 UMP + H+ in the periplasm. 2',3'-cyclic-nucleotide phosphodiesterase (UMP) (periplasm) (EC 3.1.4.16), encoded by cpdB [b4213]. Rhea 27879, 27881; KEGG R03538; MetaNetX MNXR94723.
- 3 UMP + H2O => Phosphate + Uridine in the periplasm. 3'-nucleotidase (UMP) (periplasm) (EC 3.1.3.6), encoded by cpdB [b4213] or phoA [b0383]. Rhea 27891, 27890; KEGG R01877; MetaNetX MNXR94932.
- 2',3'-Cyclic CMP + H2O => 3 CMP + H+ in the periplasm. 2',3'-cyclic-nucleotide phosphodiesterase (CMP) (periplasm) (EC 3.1.4.16), encoded by cpdB [b4213]. Rhea 27882, 27884; KEGG R03929; MetaNetX MNXR94724.
- 3 CMP + H2O => Cytidine + Phosphate in the periplasm. 3'-nucleotidase (CMP) (periplasm) (EC 3.1.3.6), encoded by cpdB [b4213] or phoA [b0383] or phoA [b0383]. Rhea 27895, 27897; KEGG R02370; MetaNetX MNXR94934.
- 2',3'-Cyclic GMP + H2O => Guanosine 3 phosphate + H+ in the periplasm. 2',3'-cyclic-nucleotide phosphodiesterase (GMP) (periplasm) (EC 3.1.4.16), encoded by cpdB [b4213]. Rhea 27858, 27860; KEGG R05135; MetaNetX MNXR94725.
- Guanosine 3 phosphate + H2O => Guanosine + Phosphate in the periplasm. 3'-nucleotidase (GMP) (periplasm) (EC 3.1.3.6), encoded by cpdB [b4213] or phoA [b0383]. Rhea 27864, 27865; KEGG R02148; MetaNetX MNXR94936.
- ATP + H2O + H+ => ITP + Ammonium in the cytosol. ATP amine hydrolysis (spontaneous) (EC 3.5.4.17, 3.5.4.18), spontaneous (no gene). Rhea 13038, 13040; KEGG R00088; MetaNetX MNXR96130.
- AMP + ITP => ADP + IDP in the cytosol. Adentylate kinase (ITP), encoded by adk [b0474]. Rhea 29868, 29870; MetaNetX MNXR95453.
- ADP + IDP => AMP + ITP in the cytosol. Adentylate kinase (ITP), no gene assigned.
- H2O + ITP => H+ + IMP + Diphosphate in the cytosol. Nucleoside triphosphate pyrophosphorylase (itp) (EC 3.6.1.8, 3.6.1.-, 3.6.1.9), encoded by rdgB [b2954]. Rhea 29399, 29402; KEGG R00720; MetaNetX MNXR102056.
- H2O + ITP => H+ + IDP + Phosphate in the cytosol. Nucleoside-triphosphatase (ITP) (EC 3.6.1.5), encoded by rsgA [b4161] or yjjX [b4394]. Rhea 28331, 28332; KEGG R00719; MetaNetX MNXR100892.
- GTP + H2O + H+ => Ammonium + XTP in the cytosol. GTP amine hydrolysis (spontaneous), spontaneous (no gene). MetaNetX MNXR100459.
- H2O + XTP => H+ + Diphosphate + Xanthosine 5'-phosphate in the cytosol. Nucleoside triphosphate pyrophosphorylase (xtp) (EC 3.6.1.66, 3.6.1.-), encoded by rdgB [b2954]. Rhea 28613, 28610; KEGG R02720; MetaNetX MNXR102051.
- H2O + XTP => H+ + Phosphate + XDP in the cytosol. Nucleoside-triphosphatase (XTP) (EC 3.6.1), encoded by yjjX [b4394]. Rhea 28406, 28409; MetaNetX MNXR102041.
- H2O + Xanthosine 5'-phosphate => Phosphate + Xanthosine in the periplasm. 5'-nucleotidase (XMP) (EC 3.1.3.5), encoded by aphA [b4055] or ushA [b0480]. Rhea 28532, 28530; KEGG R02719; MetaNetX MNXR102029.
- DUMP + H2O => Deoxyuridine + Phosphate in the periplasm. 5'-nucleotidase (dUMP) (EC 3.1.3.5, 3.1.3.89), encoded by ushA [b0480] or aphA [b4055]. Rhea 29358, 29355; KEGG R02102; MetaNetX MNXR102028.
- H2O + UMP => Phosphate + Uridine in the periplasm. 5'-nucleotidase (UMP) (EC 3.1.3.5), encoded by aphA [b4055] or ushA [b0480] or phoA [b0383]. Rhea 29362, 29360; KEGG R00963; MetaNetX MNXR102032.
- DCMP + H2O => Deoxycytidine + Phosphate in the periplasm. 5'-nucleotidase (dCMP) (EC 3.1.3.5, 3.1.3.89), encoded by ushA [b0480] or aphA [b4055]. Rhea 29364, 29365; KEGG R01664; MetaNetX MNXR102033.
- CMP + H2O => Cytidine + Phosphate in the periplasm. 5'-nucleotidase (CMP) (EC 3.1.3.5, 3.1.3.91), encoded by ushA [b0480] or aphA [b4055] or phoA [b0383]. Rhea 29370, 29368; KEGG R00511; MetaNetX MNXR102034.
- DTMP + H2O => Phosphate + Thymidine in the periplasm. 5'-nucleotidase (dTMP) (EC 3.1.3.35, 3.1.3.89, 3.1.3.5), encoded by aphA [b4055] or ushA [b0480]. Rhea 11081, 11083; KEGG R01569; MetaNetX MNXR102035.
- DAMP + H2O => Deoxyadenosine + Phosphate in the periplasm. 5'-nucleotidase (dAMP) (EC 3.1.3.5, 3.1.3.89), encoded by ushA [b0480] or aphA [b4055]. Rhea 29371, 29374; KEGG R02088; MetaNetX MNXR102036.
- AMP + H2O => Adenosine + Phosphate in the periplasm. 5'-nucleotidase (AMP) (EC 3.1.3.5), encoded by ushA [b0480] or aphA [b4055] or phoA [b0383]. Rhea 29376, 29378; KEGG R00183; MetaNetX MNXR102037.
- GMP + H2O => Guanosine + Phosphate in the periplasm. 5'-nucleotidase (GMP) (EC 3.1.3.5), encoded by ushA [b0480] or aphA [b4055] or phoA [b0383]. Rhea 27715, 27716; KEGG R01227; MetaNetX MNXR100381.
- DIMP C10H12N4O7P + H2O => Deoxyinosine + Phosphate in the periplasm. 5'-nucleotidase (dIMP) (periplasm), encoded by ushA [b0480] or aphA [b4055]. Rhea 29386, 29384; MetaNetX MNXR102031.
- 2',3'-Cyclic AMP + H2O => 3 AMP + H+ in the periplasm. 2',3'-cyclic-nucleotide phosphodiesterase (AMP) (periplasm) (EC 3.1.4.16), encoded by cpdB [b4213]. Rhea 27886, 27887; KEGG R03537; MetaNetX MNXR94722.
- 3 AMP + H2O => Adenosine + Phosphate in the periplasm. 3'-nucleotidase (AMP) (periplasm) (EC 3.1.3.6), encoded by cpdB [b4213] or phoA [b0383]. Rhea 27901, 27899; KEGG R01562; MetaNetX MNXR94935.
- GDP + Reduced thioredoxin => DGDP + H2O + Oxidized thioredoxin in the cytosol. Ribonucleoside-diphosphate reductase (GDP) (EC 1.17.4.1), encoded by (trxA [b3781] and nrdA [b2234] and nrdB [b2235]) or (trxC [b2582] and nrdA [b2234] and nrdB [b2235]). KEGG R02019; MetaNetX MNXR104062.
- H2O + IMP => Inosine + Phosphate in the periplasm. 5'-nucleotidase (IMP) (EC 3.1.3.5, 3.1.3.99), encoded by ushA [b0480] or aphA [b4055]. Rhea 27721, 27718; KEGG R01126; MetaNetX MNXR102030.
- 2 GTP => Cyclic diguanosine monophosphate + 2 Diphosphate in the cytosol. Diguanylate cyclase, encoded by dgcM [b1341] or dgcP [b1794] or dgcZ [b1535] or dgcT [b1025] or dosC [b1490]. MetaNetX MNXR97353.
- 5-Phosphoguanylyl(3->5)guanosine + H2O => 2 GMP + H+ in the cytosol. Linear diguanylate phosphodiesterase, encoded by pdeR [b1285]. MetaNetX MNXR101036.
- ATP + 2 Flavodoxin reduced + 2 H+ => DATP + 2 Flavodoxin semi oxidized + H2O in the cytosol. Ribonucleoside-triphosphate reductase (ATP) (flavodoxin), encoded by (fpr [b3924] and fldA [b0684] and nrdD [b4238] and nrdG [b4237]) or (fpr [b3924] and fldB [b2895] and nrdD [b4238] and nrdG [b4237]) or (fldA [b0684] and nrdD [b4238]) or (fldB [b2895] and nrdD [b4238]). MetaNetX MNXR104072.
- 2 Flavodoxin reduced + GTP + 2 H+ => DGTP + 2 Flavodoxin semi oxidized + H2O in the cytosol. Ribonucleoside-triphosphate reductase (GTP) (flavodoxin), encoded by (fpr [b3924] and fldB [b2895] and nrdD [b4238] and nrdG [b4237]) or (fldB [b2895] and nrdD [b4238]) or (fpr [b3924] and fldA [b0684] and nrdD [b4238] and nrdG [b4237]) or (fldA [b0684] and nrdD [b4238]). MetaNetX MNXR104075.
- 2 ATP + H+ => P1,P4-Bis(5'-adenosyl) tetraphosphate + Diphosphate in the cytosol. Ap4A synthetase (EC 2.7.7), encoded by lysU [b4129]. Rhea 34936, 34935; MetaNetX MNXR95858.
- P1,P4-Bis(5'-adenosyl) tetraphosphate + H2O => 2 ADP + 2 H+ in the cytosol. Ap4A hydrolase (EC 3.6.1.41), encoded by apaH [b0049]. Rhea 24254, 24253; KEGG R00125; MetaNetX MNXR95856.
- H+ + Phosphoenolpyruvate + UDP => Pyruvate + UTP in the cytosol. Pyruvate kinase(2) (EC 2.7.1.40), encoded by pykA [b1854]. KEGG R00659; MetaNetX MNXR103372.
- GDP + H+ + Phosphoenolpyruvate => GTP + Pyruvate in the cytosol. Pyruvate kinase(3) (EC 2.7.1.40), encoded by pykA [b1854]. Rhea 30295, 30296; KEGG R00430; MetaNetX MNXR100460.
- ADP + UDP => ATP + UMP in the cytosol. UMP kinase (EC 2.7.4.14, 2.7.4.22, 2.7.4.4), no gene assigned.
- 2 ADP => AMP + ATP in the cytosol. Adenylate kinase (EC 2.7.4.3), no gene assigned.
- ADP + GTP => ATP + GDP in the cytosol. Nucleoside-diphosphate kinase (ATP:GDP) (EC 2.7.4.6), no gene assigned.
- ADP + GDP => AMP + GTP in the cytosol. Adentylate kinase (GTP) (EC 2.7.4.10, 2.7.4.4), no gene assigned.
- ADP + GDP => ATP + GMP in the cytosol. Guanylate kinase (GMP:ATP) (EC 2.7.4.8), no gene assigned.
- ATP + H+ + Nicotinate D-ribonucleotide => Deamino-NAD+ + Diphosphate in the cytosol. Nicotinate-nucleotide adenylyltransferase (EC 2.7.7.18, 2.7.7.1), encoded by nadD [b0639]. Rhea 22863, 22861; KEGG R03005; MetaNetX MNXR101978.
- Deamino-NAD+ + Diphosphate => ATP + H+ + Nicotinate D-ribonucleotide in the cytosol. Nicotinate-nucleotide adenylyltransferase (EC 2.7.7.1, 2.7.7.18), no gene assigned.

Subsystem: Nucleotide Salvage Pathway